Biotin metabolism in Homo sapiens
Subsystem of Generic genome-scale metabolic model of Homo sapiens (saracardoso/Metabolic_Models), a genome-scale metabolic model of Homo sapiens. It holds 14 reactions and 4 genes.

- biocytin + H2O -> biotin + lysine in the nucleus. HMR_7662 (EC 3.5.1.12), encoded by BTD. KEGG R01077; MetaNetX MNXR106815, MNXR96331.
- biocytin + H2O -> biotin + lysine in the extracellular. HMR_7663 (EC 3.5.1.12), encoded by BTD. KEGG R01077; MetaNetX MNXR106815, MNXR96331.
- biocytin + H2O -> biotin + lysine in the cytosol. HMR_7661 (EC 3.5.1.12), encoded by BTD. KEGG R01077; MetaNetX MNXR106815, MNXR96331.
- ATP + biotin + H+ -> biotinyl-5-AMP + PPi in the cytosol. HMR_7668 (EC 6.3.4.9, 6.3.4.10, 6.3.4.11, 6.3.4.15), encoded by HLCS. KEGG R01074; MetaNetX MNXR96208.
- apoC-lys + biotinyl-5-AMP -> AMP + apoC-lys_btn + H+ in the cytosol. HMR_7670 (EC 6.3.4.9, 6.3.4.10, 6.3.4.11, 6.3.4.15), encoded by HLCS. KEGG R05145; MetaNetX MNXR109352, MNXR96332.
- apoC-lys_btn + H2O -> m00185c + biocytin in the cytosol. HMR_7671 (EC 3.4.-.-), no gene assigned. KEGG R04869; MetaNetX MNXR109178.
- m00185c + lysine -> apoC-lys + H+ + H2O in the cytosol. HMR_7669, no gene assigned. MetaNetX MNXR95887.
- apoC-lys_btn + ATP + HCO3- -> ADP + carboxybiotin-carboxyl-carrier + H+ + Pi in the cytosol. HMR_7672 (EC 6.3.4.14), encoded by ACACB or ACACA. KEGG R04385; MetaNetX MNXR96330.
- acetyl-CoA + carboxybiotin-carboxyl-carrier -> apoC-lys_btn + malonyl-CoA in the cytosol. HMR_7673 (EC 6.4.1.2), encoded by ACACB or ACACA. KEGG R04386; MetaNetX MNXR95220.
- lysine + m00185m -> H+ + H2O + apoC-lys in the mitochondria. Apocarboxylase Formation, Mitochondrial, no gene assigned. MetaNetX MNXR95887.
- apoC-lys + biotinyl-5-AMP -> AMP + H+ + apoC-lys_btn in the mitochondria. Holocarboxylase Synthestase (Biotin Protein Ligase), Mitochondrial (EC 3.5.1.12), encoded by HLCS. MetaNetX MNXR96332.
- H2O + apoC-lys_btn -> m00185m + biocytin in the mitochondria. Proteolysis of ApoC-Lys-Biotin, Mitochondrial, no gene assigned. MetaNetX MNXR95888.
- H2O + biocytin -> lysine + biotin in the mitochondria. Biotinidase (Biotin), Mitochondrial (EC 3.5.1.12), encoded by BTD. PMID 12459313, 15059618. MetaNetX MNXR96331.
- ATP + H+ + biotin -> PPi + biotinyl-5-AMP in the mitochondria. Biotin-[Acetyl Coenzyme A-Carboxylase] Ligase, Mitochondrial (EC 6.3.4.15), encoded by HLCS. PMID 12459313, 7842009. MetaNetX MNXR96208.